Menaquinone Biosynthesis in Helicobacter pylori 26695
Subsystem of iIT341 (SBRG/bigg_models), a genome-scale metabolic model of Helicobacter pylori 26695. It holds 8 reactions and 1 gene.

- chorismate → Isochorismate in the cytosol. ICHORSi, no gene assigned.
- Succinate semialdehyde-thiamin diphosphate anion + Isochorismate → 2-Succinyl-6-hydroxy-2,4-cyclohexadiene-1-carboxylate + Thiamine diphosphate + Pyruvate in the cytosol. 2-succinyl-6-hydroxy-2,4-cyclohexadiene 1-carboxylate synthase, no gene assigned.
- 2-Succinyl-6-hydroxy-2,4-cyclohexadiene-1-carboxylate → H2O + o-Succinylbenzoate in the cytosol. O-succinylbenzoate-CoA synthase (EC 4.2.1.113), no gene assigned.
- o-Succinylbenzoate + ATP + CoA → Diphosphate + O-Succinylbenzoyl-CoA + AMP in the cytosol. O-succinylbenzoate-CoA ligase (EC 6.2.1.26), no gene assigned.
- O-Succinylbenzoyl-CoA → CoA + 1,4-Dihydroxy-2-naphthoate in the cytosol. Naphthoate synthase (EC 4.1.3.36), no gene assigned.
- 1,4-Dihydroxy-2-naphthoate + all-trans-Octaprenyl diphosphate → H+ + 2-Demethylmenaquinone 6 + CO2 + Diphosphate in the cytosol. DHNAOT2, no gene assigned.
- 2-Demethylmenaquinone 6 + S-Adenosyl-L-methionine → Menaquinone 6 + H+ + S-Adenosyl-L-homocysteine in the cytosol. AMMQT6, encoded by HP1483.
- H+ + 2-Oxoglutarate + Thiamine diphosphate → Succinate semialdehyde-thiamin diphosphate anion + CO2 in the cytosol. 2-oxoglutarate decarboxylase (EC 4.1.1.71), no gene assigned.